One subsystem of AGORA2 Cutibacterium acnes SK187, a genome-scale metabolic model of Cutibacterium acnes SK187, version 2.01: 19 reactions and 23 genes.

- ATP + 5-Phospho-alpha-D-ribose 1-diphosphate → Diphosphate + 1-(5-Phosphoribosyl)-ATP in the cytosol. ATP phosphoribosyltransferase (EC 2.4.2.17), encoded by 686659.3.2148_1.peg.
- Water + 1-(5-Phosphoribosyl)-ATP → proton + Diphosphate + 1-(5-Phosphoribosyl)-AMP in the cytosol. phosphoribosyl-ATP pyrophosphatase (EC 3.6.1.31), encoded by 686659.3.2147_4.peg.
- Water + 1-(5-Phosphoribosyl)-AMP → 1-(5-Phosphoribosyl)-5-[(5-phosphoribosylamino)methylideneamino]imidazole-4-carboxamide in the cytosol. phosphoribosyl-AMP cyclohydrolase (EC 3.5.4.19), encoded by 686659.3.1066_5.peg.
- 1-(5-Phosphoribosyl)-5-[(5-phosphoribosylamino)methylideneamino]imidazole-4-carboxamide ⇌ 5-[(5-phospho-1-deoxyribulos-1-ylamino)methylideneamino]-1-(5-phosphoribosyl)imidazole-4-carboxamide in the cytosol. 1-(5-phosphoribosyl)-5-[(5-phosphoribosylamino)methylideneamino)imidazole-4-carboxamide isomerase (EC 5.3.1.16), encoded by 686659.3.1093_6.peg.
- L-glutamine + 5-[(5-phospho-1-deoxyribulos-1-ylamino)methylideneamino]-1-(5-phosphoribosyl)imidazole-4-carboxamide → 5-Amino-1-(5-Phospho-D-ribosyl)imidazole-4-carboxamide + D-erythro-1-(Imidazol-4-yl)glycerol 3-phosphate + L-glutamate + proton in the cytosol. Imidazole-glycerol-3-phosphate synthase (EC 2.4.2.-), encoded by 686659.3.1092_7.peg.
- D-erythro-1-(Imidazol-4-yl)glycerol 3-phosphate → Water + 3-(Imidazol-4-yl)-2-oxopropyl phosphate in the cytosol. imidazoleglycerol-phosphate dehydratase (EC 4.2.1.19), encoded by 686659.3.1091_8.peg.
- 2-Oxoglutarate + L-Histidinol phosphate ⇌ L-glutamate + 3-(Imidazol-4-yl)-2-oxopropyl phosphate in the cytosol. Histidinol-phosphate aminotransferase (EC 2.6.1.9), encoded by 686659.3.1090_9.peg.
- Water + L-Histidinol phosphate → L-Histidinol + hydrogenphosphate in the cytosol. histidinol-phosphatase (EC 3.1.3.15), encoded by 686659.3.1211_12.peg.
- Water + L-Histidinol + 2 Nicotinamide adenine dinucleotide → 3 proton + L-histidine + 2 Nicotinamide adenine dinucleotide - reduced in the cytosol. histidinol dehydrogenase (EC 1.1.1.23), encoded by 686659.3.1089_15.peg.
- L-histidine → Ammonium + Urocanate in the cytosol. Histidase (EC 4.3.1.3), encoded by HMPREF1034_RS02210 or WP_002518175.1.
- Water + Urocanate → 4-Imidazolone-5-propanoate in the cytosol. Urocanase (EC 4.2.1.49), encoded by HMPREF1034_RS02230 or WP_002518183.1.
- 4-Imidazolone-5-propanoate + Water → N-Formimidoyl-L-glutamate + proton in the cytosol. Imidazolonepropionase (EC 3.5.2.7), encoded by HMPREF1034_RS02215 or WP_002516336.1.
- N-Formimidoyl-L-glutamate + Water + proton → Formamide + L-glutamate in the cytosol. formimidoylglutamase (EC 3.5.3.8), encoded by HMPREF1034_RS07005.
- N-Formimidoyl-L-glutamate + Water + proton ⇌ N-Formyl-L-glutamate + Ammonium in the cytosol. N-Formimino-L-glutamate iminohydrolase (EC 3.5.3.8), encoded by HMPREF1034_RS02220.
- Water + N-Formyl-L-glutamate → Formate + L-glutamate in the cytosol. Nforglu[c] amidohydrolase irreversible, encoded by HMPREF1034_RS02225.
- Water + N-Formyl-L-aspartate ⇌ L-aspartate + Formate in the cytosol. N-Formyl-L-aspartate amidohydrolase, encoded by HMPREF1034_RS06115 or WP_002515543.1.
- L-Histidinol + Nicotinamide adenine dinucleotide ⇌ proton + L-Histidinal + Nicotinamide adenine dinucleotide - reduced in the cytosol. L-histidinol:NAD+ oxidoreductase, encoded by (HMPREF1034_RS05355 or WP_002517847.1) or (WP_002517847.1 or HMPREF1034_RS05355).
- Water + L-Histidinal + Nicotinamide adenine dinucleotide → 2 proton + L-histidine + Nicotinamide adenine dinucleotide - reduced in the cytosol. L-histidinal:NAD+ oxidoreductase, encoded by (WP_002517847.1 or HMPREF1034_RS05355) or (WP_002517847.1 or HMPREF1034_RS05355).
- Water + imidazole-4-acetaldehyde + Nicotinamide adenine dinucleotide → 2 proton + imidazol-4-ylacetate + Nicotinamide adenine dinucleotide - reduced in the cytosol. Imidazole Acetaldeyde Dehydrogenase (EC 1.2.1.3), encoded by WP_002516030.1.

Subsystem: Histidine metabolism